# Microbial metabolism in diverse environments - Haemophilus influenzae PittEE (nontypeable)
KEGG pathway hip01120
Organism: Haemophilus influenzae PittEE (nontypeable) (Prokaryotes > Bacteria > other Gammaproteobacteria > Haemophilus)
The steps and any description are KEGG's general ones. This genome's genes are matched to them by orthology.
Class: Pathway map

## Pentose phosphate pathway (Pentose phosphate cycle) (module M00004, complete in this genome)
1. beta-D-Glucose 6-phosphate <=> D-Glucono-1,5-lactone 6-phosphate. beta-D-Glucose 6-phosphate + NADP+ <=> D-Glucono-1,5-lactone 6-phosphate + NADPH + H+ (R02736, EC 1.1.1.363, 1.1.1.49). Catalysed by glucose-6-phosphate 1-dehydrogenase: CGSHiEE_00190. Alternatively: beta-D-Glucose 6-phosphate + NAD+ <=> D-Glucono-1,5-lactone 6-phosphate + NADH + H+ (R10907, EC 1.1.1.363). Catalysed by glucose-6-phosphate 1-dehydrogenase: CGSHiEE_00190.
2. D-Glucono-1,5-lactone 6-phosphate <=> 6-Phospho-D-gluconate. D-Glucono-1,5-lactone 6-phosphate + H2O <=> 6-Phospho-D-gluconate (R02035, EC 3.1.1.31). Catalysed by 6-phosphogluconolactonase: CGSHiEE_00195.
3. 6-Phospho-D-gluconate <=> D-Ribulose 5-phosphate. 6-Phospho-D-gluconate + NADP+ <=> D-Ribulose 5-phosphate + CO2 + NADPH + H+ (R01528, EC 1.1.1.44). Catalysed by 6-phosphogluconate dehydrogenase: CGSHiEE_00210. Alternatively: 6-Phospho-D-gluconate + NAD+ <=> D-Ribulose 5-phosphate + CO2 + NADH + H+ (R10221, EC 1.1.1.343). Catalysed by 6-phosphogluconate dehydrogenase: CGSHiEE_00210.
4. D-Ribulose 5-phosphate <=> D-Xylulose 5-phosphate (R01529, EC 5.1.3.1). Catalysed by ribulose-phosphate 3-epimerase: CGSHiEE_00135, CGSHiEE_08235.
5. From the product of step 3: D-Ribulose 5-phosphate <=> D-Ribose 5-phosphate. D-Ribose 5-phosphate <=> D-Ribulose 5-phosphate (R01056, EC 5.3.1.6). Catalysed by ribose 5-phosphate isomerase A: CGSHiEE_00670.
6. D-Ribose 5-phosphate + D-Xylulose 5-phosphate <=> Sedoheptulose 7-phosphate + D-Glyceraldehyde 3-phosphate. Sedoheptulose 7-phosphate + D-Glyceraldehyde 3-phosphate <=> D-Ribose 5-phosphate + D-Xylulose 5-phosphate (R01641, EC 2.2.1.1). Catalysed by transketolase: CGSHiEE_06900.
7. Sedoheptulose 7-phosphate + D-Glyceraldehyde 3-phosphate <=> D-Erythrose 4-phosphate + D-Fructose 6-phosphate (R08575, EC 2.2.1.2). Catalysed by transaldolase: CGSHiEE_06420.
8. D-Erythrose 4-phosphate + D-Xylulose 5-phosphate <=> D-Fructose 6-phosphate + D-Glyceraldehyde 3-phosphate. D-Fructose 6-phosphate + D-Glyceraldehyde 3-phosphate <=> D-Erythrose 4-phosphate + D-Xylulose 5-phosphate (R01067, EC 2.2.1.1). Catalysed by transketolase: CGSHiEE_06900.
9. D-Fructose 6-phosphate <=> alpha-D-Glucose 6-phosphate. alpha-D-Glucose 6-phosphate <=> D-Fructose 6-phosphate (R13199, EC 5.3.1.9). Catalysed by glucose-6-phosphate isomerase: CGSHiEE_05470.
10. alpha-D-Glucose 6-phosphate <=> beta-D-Glucose 6-phosphate (R02739, EC 5.1.3.15, 5.3.1.9). Catalysed by glucose-6-phosphate 1-epimerase: CGSHiEE_05025; glucose-6-phosphate isomerase: CGSHiEE_05470.

## Phosphate acetyltransferase-acetate kinase pathway, acetyl-CoA => acetate (module M00579, complete in this genome)
1. Acetyl-CoA <=> Acetyl phosphate. Acetyl-CoA + Orthophosphate <=> CoA + Acetyl phosphate (R00230, EC 2.3.1.8). Catalysed by phosphate acetyltransferase: CGSHiEE_06025.
2. Acetyl phosphate <=> Acetate. ATP + Acetate <=> ADP + Acetyl phosphate (R00315, EC 2.7.2.1). Catalysed by acetate kinase: CGSHiEE_06020.

## CAM (Crassulacean acid metabolism), dark (module M00168, complete in this genome)
1. Phosphoenolpyruvate + CO2 <=> Oxaloacetate. Orthophosphate + Oxaloacetate <=> H2O + Phosphoenolpyruvate + CO2 (R00345, EC 4.1.1.31). Catalysed by phosphoenolpyruvate carboxylase: CGSHiEE_05850.
2. Oxaloacetate <=> (S)-Malate. (S)-Malate + NAD+ <=> Oxaloacetate + NADH + H+ (R00342, EC 1.1.1.37). Catalysed by malate dehydrogenase: CGSHiEE_05985.

## Reductive pentose phosphate cycle (Calvin cycle) (module M00165, partly present)
1. CO2 + D-Ribulose 1,5-bisphosphate <=> 3-Phospho-D-glycerate. Reaction R00024. No gene is listed for this step.
2. 3-Phospho-D-glycerate <=> 3-Phospho-D-glyceroyl phosphate. ATP + 3-Phospho-D-glycerate <=> ADP + 3-Phospho-D-glyceroyl phosphate (R01512, EC 2.7.2.3). Catalysed by phosphoglycerate kinase: pgk (CGSHiEE_00365).
3. 3-Phospho-D-glyceroyl phosphate <=> D-Glyceraldehyde 3-phosphate. D-Glyceraldehyde 3-phosphate + Orthophosphate + NAD+ <=> 3-Phospho-D-glyceroyl phosphate + NADH + H+ (R01061, EC 1.2.1.12). Catalysed by glyceraldehyde 3-phosphate dehydrogenase (phosphorylating): CGSHiEE_03315.
4. D-Glyceraldehyde 3-phosphate <=> Glycerone phosphate (R01015, EC 5.3.1.1). Catalysed by triosephosphate isomerase (TIM): CGSHiEE_08705.
5. D-Glyceraldehyde 3-phosphate + Glycerone phosphate <=> D-Fructose 1,6-bisphosphate. D-Fructose 1,6-bisphosphate <=> Glycerone phosphate + D-Glyceraldehyde 3-phosphate (R01068, EC 4.1.2.13). Catalysed by fructose-bisphosphate aldolase, class II: CGSHiEE_00370.
6. D-Fructose 1,6-bisphosphate <=> D-Fructose 6-phosphate. D-Fructose 1,6-bisphosphate + H2O <=> D-Fructose 6-phosphate + Orthophosphate (R00762, EC 3.1.3.11). Catalysed by fructose-1,6-bisphosphatase I: CGSHiEE_05925.
7. D-Fructose 6-phosphate + D-Glyceraldehyde 3-phosphate <=> D-Erythrose 4-phosphate + D-Xylulose 5-phosphate. Reaction R01067 (CGSHiEE_06900), as in step 8 of module M00004.
8. D-Erythrose 4-phosphate + Glycerone phosphate <=> Sedoheptulose 1,7-bisphosphate. Sedoheptulose 1,7-bisphosphate <=> Glycerone phosphate + D-Erythrose 4-phosphate (R01829, EC 4.1.2.13). Catalysed by fructose-bisphosphate aldolase, class II: CGSHiEE_00370.
9. From the product of step 7: D-Erythrose 4-phosphate + D-Fructose 6-phosphate <=> Sedoheptulose 7-phosphate + D-Glyceraldehyde 3-phosphate. Reaction R08575 (CGSHiEE_06420), as in step 7 of module M00004.
10. From the product of step 8: Sedoheptulose 1,7-bisphosphate <=> Sedoheptulose 7-phosphate. Reaction R01845. No gene is listed for this step.
11. Sedoheptulose 7-phosphate + D-Glyceraldehyde 3-phosphate <=> D-Ribose 5-phosphate + D-Xylulose 5-phosphate. Reaction R01641 (CGSHiEE_06900), as in step 6 of module M00004.
12. D-Ribose 5-phosphate <=> D-Ribulose 5-phosphate. Reaction R01056 (CGSHiEE_00670), as in step 5 of module M00004.
13. From the product of step 11: D-Xylulose 5-phosphate <=> D-Ribulose 5-phosphate. Reaction R01529 (CGSHiEE_00135, CGSHiEE_08235), as in step 4 of module M00004.
14. D-Ribulose 5-phosphate <=> D-Ribulose 1,5-bisphosphate. Reaction R01523. No gene is listed for this step.

## Formaldehyde assimilation, serine pathway (module M00346, partly present)
1. Glycine <=> L-Serine. 5,10-Methylenetetrahydrofolate + Glycine + H2O <=> Tetrahydrofolate + L-Serine (R00945, EC 2.1.2.1). Catalysed by glycine hydroxymethyltransferase: CGSHiEE_07580.
2. L-Serine <=> Hydroxypyruvate. Reaction R00588. No gene is listed for this step.
3. Hydroxypyruvate <=> D-Glycerate. D-Glycerate + NAD+ <=> Hydroxypyruvate + NADH + H+ (R01388, EC 1.1.1.29). Catalysed by glycerate dehydrogenase: CGSHiEE_05360.
4. D-Glycerate <=> 2-Phospho-D-glycerate. D-Glycerate + ATP <=> 2-Phospho-D-glycerate + ADP (R08572, EC 2.7.1.165). Catalysed by glycerate 2-kinase: CGSHiEE_02830.
5. 2-Phospho-D-glycerate <=> Phosphoenolpyruvate. 2-Phospho-D-glycerate <=> Phosphoenolpyruvate + H2O (R00658, EC 4.2.1.11). Catalysed by enolase 1/2/3: CGSHiEE_07310.
6. Phosphoenolpyruvate <=> Oxaloacetate. Reaction R00345 (CGSHiEE_05850), as in step 1 of module M00168.
7. Oxaloacetate <=> (S)-Malate. Reaction R00342 (CGSHiEE_05985), as in step 2 of module M00168.
8. (S)-Malate <=> L-Malyl-CoA. Reaction R01256. No gene is listed for this step.
9. L-Malyl-CoA <=> Glyoxylate. Reaction R00473. No gene is listed for this step.
10. Glyoxylate <=> Glycine. Reaction R00588. No gene is listed for this step.

## Semi-phosphorylative Entner-Doudoroff pathway, gluconate => glycerate-3P (module M00308, partly present)
1. D-Gluconic acid <=> 2-Dehydro-3-deoxy-D-gluconate. Reaction R01538. No gene is listed for this step.
2. 2-Dehydro-3-deoxy-D-gluconate <=> 2-Dehydro-3-deoxy-6-phospho-D-gluconate. ATP + 2-Dehydro-3-deoxy-D-gluconate <=> ADP + 2-Dehydro-3-deoxy-6-phospho-D-gluconate (R01541, EC 2.7.1.45). Catalysed by 2-dehydro-3-deoxygluconokinase: CGSHiEE_03055.
3. 2-Dehydro-3-deoxy-6-phospho-D-gluconate <=> D-Glyceraldehyde 3-phosphate + Pyruvate (R05605, EC 4.1.2.14). Catalysed by 2-dehydro-3-deoxyphosphogluconate aldolase / (4S)-4-hydroxy-2-oxoglutarate aldolase: CGSHiEE_03065.
4. D-Glyceraldehyde 3-phosphate <=> 3-Phospho-D-glyceroyl phosphate. Reaction R01061 (CGSHiEE_03315), as in step 3 of module M00165.
5. 3-Phospho-D-glyceroyl phosphate <=> 3-Phospho-D-glycerate. Reaction R01512 (pgk), as in step 2 of module M00165.

## Dissimilatory nitrate reduction, nitrate => ammonia (module M00530, partly present)
1. Nitrate => Nitrite. Nitrite + Acceptor + H2O <=> Nitrate + Reduced acceptor (R00798, EC 1.7.99.-). Catalysed by nitrate reductase (cytochrome): CGSHiEE_01280; nitrate reductase (cytochrome), electron transfer subunit: adk (CGSHiEE_01265). Alternatively: 2 Ferrocytochrome + Nitrate <=> 2 Ferricytochrome + Nitrite + H2O (R03071, EC 1.9.6.1). Catalysed by nitrate reductase (cytochrome): CGSHiEE_01280.
2. Nitrite <=> Ammonia. Ammonia + 2 H2O + 6 Ferricytochrome c <=> Nitrite + 6 Ferrocytochrome c + 6 H+ (R05712, EC 1.7.2.2). Catalysed by nitrite reductase (cytochrome c-552): nrfA (CGSHiEE_06735).

## Further reactions
- Acetyl-CoA <=> Malonyl-CoA. ATP + Acetyl-CoA + HCO3- <=> ADP + Orthophosphate + Malonyl-CoA (R00742, EC 6.4.1.2). Catalysed by acetyl-CoA carboxylase, biotin carboxylase subunit: CGSHiEE_07100; acetyl-CoA carboxylase carboxyl transferase subunit alpha: CGSHiEE_00965; acetyl-CoA carboxylase carboxyl transferase subunit beta: CGSHiEE_04050; acetyl-CoA carboxylase biotin carboxyl carrier protein: CGSHiEE_07105.
- Succinate <=> Fumarate. Quinone + Succinate <=> Hydroquinone + Fumarate (R02164, EC 1.3.5.1). Catalysed by succinate dehydrogenase flavoprotein subunit: CGSHiEE_07885; succinate dehydrogenase iron-sulfur subunit: CGSHiEE_07890; succinate dehydrogenase subunit C: CGSHiEE_07895; succinate dehydrogenase subunit D: CGSHiEE_07900.
- Fumarate <=> (S)-Malate. (S)-Malate <=> Fumarate + H2O (R01082, EC 4.2.1.2). Catalysed by fumarate hydratase, class II: CGSHiEE_04570.
- Succinate <=> Succinyl-CoA. ATP + Succinate + CoA <=> ADP + Orthophosphate + Succinyl-CoA (R00405, EC 6.2.1.5). Catalysed by succinyl-CoA synthetase alpha subunit: CGSHiEE_06055; succinyl-CoA synthetase beta subunit: cysB (CGSHiEE_06060).
- 2-Oxoglutarate <=> L-Glutamate. L-Glutamate + NADP+ + H2O <=> 2-Oxoglutarate + Ammonia + NADPH + H+ (R00248, EC 1.4.1.4). Catalysed by glutamate dehydrogenase (NADP+): CGSHiEE_02310.
- 10-Formyltetrahydrofolate <=> 5,10-Methenyltetrahydrofolate. 5,10-Methenyltetrahydrofolate + H2O <=> 10-Formyltetrahydrofolate + H+ (R01655, EC 3.5.4.9). Catalysed by methylenetetrahydrofolate dehydrogenase (NADP+) / methenyltetrahydrofolate cyclohydrolase: CGSHiEE_02020.
- 5,10-Methenyltetrahydrofolate <=> 5,10-Methylenetetrahydrofolate. 5,10-Methylenetetrahydrofolate + NADP+ <=> 5,10-Methenyltetrahydrofolate + NADPH (R01220, EC 1.5.1.5). Catalysed by methylenetetrahydrofolate dehydrogenase (NADP+) / methenyltetrahydrofolate cyclohydrolase: CGSHiEE_02020.
- 5,10-Methylenetetrahydrofolate <=> 5-Methyltetrahydrofolate. 5-Methyltetrahydrofolate + NAD+ <=> 5,10-Methylenetetrahydrofolate + NADH + H+ (R07168, EC 1.5.1.54). Catalysed by methylenetetrahydrofolate reductase (NADH): metF (CGSHiEE_04820).
- (2R)-3-Sulfolactate <=> 3-Sulfopyruvate. (2R)-3-Sulfolactate + NAD+ <=> 3-Sulfopyruvate + NADH + H+ (R07136, EC 1.1.1.37). Catalysed by malate dehydrogenase: CGSHiEE_05985.
- L-Aspartate <=> 4-Phospho-L-aspartate. ATP + L-Aspartate <=> ADP + 4-Phospho-L-aspartate (R00480, EC 2.7.2.4). Catalysed by bifunctional aspartokinase / homoserine dehydrogenase 1: thrA (CGSHiEE_02840).
- 4-Phospho-L-aspartate <=> L-Aspartate 4-semialdehyde. L-Aspartate 4-semialdehyde + Orthophosphate + NADP+ <=> 4-Phospho-L-aspartate + NADPH + H+ (R02291, EC 1.2.1.11). Catalysed by aspartate-semialdehyde dehydrogenase: CGSHiEE_08980.
- L-Aspartate 4-semialdehyde <=> L-2,4-Diaminobutanoate. L-Glutamate + L-Aspartate 4-semialdehyde <=> 2-Oxoglutarate + L-2,4-Diaminobutanoate (R06977, EC 2.6.1.76). Catalysed by diaminobutyrate-2-oxoglutarate transaminase: CGSHiEE_07215.
- D-Fructose 6-phosphate <=> D-Fructose 1,6-bisphosphate. ATP + D-Fructose 6-phosphate <=> ADP + D-Fructose 1,6-bisphosphate (R00756, EC 2.7.1.11). Catalysed by 6-phosphofructokinase 1: CGSHiEE_07055.
- Oxaloacetate <=> Phosphoenolpyruvate. ATP + Oxaloacetate <=> ADP + Phosphoenolpyruvate + CO2 (R00341, EC 4.1.1.49). Catalysed by phosphoenolpyruvate carboxykinase (ATP): CGSHiEE_08015.
- (S)-Malate <=> Pyruvate + CO2. (S)-Malate + NADP+ <=> Pyruvate + CO2 + NADPH + H+ (R00216, EC 1.1.1.40). Catalysed by malate dehydrogenase (oxaloacetate-decarboxylating)(NADP+): CGSHiEE_03975.
- Glycolate <=> Glyoxylate. Glycolate + NAD+ <=> Glyoxylate + NADH + H+ (R00717, EC 1.1.1.29). Catalysed by glycerate dehydrogenase: CGSHiEE_05360.
- Pyruvate <=> Phosphoenolpyruvate. ATP + Pyruvate <=> ADP + Phosphoenolpyruvate (R00200, EC 2.7.1.40). Catalysed by pyruvate kinase: CGSHiEE_05445.
- Pyruvate <=> Acetyl-CoA. Pyruvate + CoA + NAD+ <=> Acetyl-CoA + CO2 + NADH + H+ (R00209, EC 1.2.1.104). Catalysed by pyruvate dehydrogenase E1 component: aceE (CGSHiEE_03905); dihydrolipoyl dehydrogenase: CGSHiEE_03895; pyruvate dehydrogenase E2 component (dihydrolipoyllysine-residue acetyltransferase): CGSHiEE_03900.
- Pyruvate <=> Acetyl-CoA. Acetyl-CoA + Formate <=> CoA + Pyruvate (R00212, EC 2.3.1.54). Catalysed by formate C-acetyltransferase: CGSHiEE_02440.
- 2-Oxoglutarate <=> Succinyl-CoA. 2-Oxoglutarate + CoA + NAD+ <=> Succinyl-CoA + CO2 + NADH + H+ (R08549, EC 1.2.1.105). Catalysed by 2-oxoglutarate dehydrogenase E1 component: CGSHiEE_03740; dihydrolipoyl dehydrogenase: CGSHiEE_03895; 2-oxoglutarate dehydrogenase E2 component (dihydrolipoamide succinyltransferase): kgd (CGSHiEE_03745).
- L-Glutamate <=> L-Glutamyl-tRNA(Glu). tRNA(Glu) + L-Glutamate + ATP <=> L-Glutamyl-tRNA(Glu) + Diphosphate + AMP (R05578, EC 6.1.1.17). Catalysed by glutamyl-tRNA synthetase: gltX (CGSHiEE_01680).
- Uroporphyrinogen III <=> Precorrin 2. 2 S-Adenosyl-L-methionine + Uroporphyrinogen III <=> 2 S-Adenosyl-L-homocysteine + Precorrin 2 (R03194, EC 2.1.1.107). Catalysed by uroporphyrin-III C-methyltransferase: CGSHiEE_01990.
- 3-Phospho-D-glycerate <=> 3-Phosphonooxypyruvate. 3-Phospho-D-glycerate + NAD+ <=> 3-Phosphonooxypyruvate + NADH + H+ (R01513, EC 1.1.1.95). Catalysed by D-3-phosphoglycerate dehydrogenase / 2-oxoglutarate reductase: CGSHiEE_00665.
- Glycerone phosphate <=> Methylglyoxal. Glycerone phosphate <=> Methylglyoxal + Orthophosphate (R01016, EC 4.2.3.3). Catalysed by methylglyoxal synthase: CGSHiEE_03910.
- D-Ribose 5-phosphate <=> 5-Phospho-alpha-D-ribose 1-diphosphate. ATP + D-Ribose 5-phosphate <=> AMP + 5-Phospho-alpha-D-ribose 1-diphosphate (R01049, EC 2.7.6.1). Catalysed by ribose-phosphate pyrophosphokinase: CGSHiEE_05695.
- L-Serine <=> O-Acetyl-L-serine. L-Serine + Acetyl-CoA <=> O-Acetyl-L-serine + CoA (R00586, EC 2.3.1.30). Catalysed by serine O-acetyltransferase: cysE (CGSHiEE_02005).
- Hydrogen sulfide + O-Acetyl-L-serine <=> Acetate + L-Cysteine. O-Acetyl-L-serine + Hydrogen sulfide <=> L-Cysteine + Acetate (R00897, EC 2.5.1.47). Catalysed by cysteine synthase: CGSHiEE_06545.
- L-Serine <=> 5,10-Methylenetetrahydromethanopterin. L-Serine + 5,6,7,8-Tetrahydromethanopterin <=> 5,10-Methylenetetrahydromethanopterin + Glycine + H2O (R09099, EC 2.1.2.1). Catalysed by glycine hydroxymethyltransferase: CGSHiEE_07580.
- 2-Phospho-D-glycerate <=> 3-Phospho-D-glycerate (R01518, EC 5.4.2.11). Catalysed by 2,3-bisphosphoglycerate-dependent phosphoglycerate mutase: CGSHiEE_08310.
- alpha-D-Glucose 6-phosphate <=> beta-D-Fructose 6-phosphate (R02740, EC 5.3.1.9). Catalysed by glucose-6-phosphate isomerase: CGSHiEE_05470.
- Formate <=> CO2. Formate + NAD+ <=> H+ + CO2 + NADH (R00519, EC 1.17.1.9). Catalysed by formate dehydrogenase major subunit: CGSHiEE_03285, CGSHiEE_03290; formate dehydrogenase iron-sulfur subunit: CGSHiEE_03280; formate dehydrogenase subunit gamma: CGSHiEE_03275.
- S-(Hydroxymethyl)glutathione <=> S-Formylglutathione. S-(Hydroxymethyl)glutathione + NAD+ <=> S-Formylglutathione + NADH + H+ (R06983, EC 1.1.1.284). Catalysed by S-(hydroxymethyl)glutathione dehydrogenase / alcohol dehydrogenase: CGSHiEE_02335.
- S-Formylglutathione <=> Formate. S-Formylglutathione + H2O <=> Formate + Glutathione (R00527, EC 3.1.2.12). Catalysed by S-formylglutathione hydrolase: CGSHiEE_02340.
- L-Aspartate 4-semialdehyde <=> (2S,4S)-4-Hydroxy-2,3,4,5-tetrahydrodipicolinate. L-Aspartate 4-semialdehyde + Pyruvate <=> (2S,4S)-4-Hydroxy-2,3,4,5-tetrahydrodipicolinate + H2O (R10147, EC 4.3.3.7). Catalysed by 4-hydroxy-tetrahydrodipicolinate synthase: CGSHiEE_01790.
- L-2,4-Diaminobutanoate <=> 1,3-Diaminopropane. L-2,4-Diaminobutanoate <=> 1,3-Diaminopropane + CO2 (R07650, EC 4.1.1.86). Catalysed by L-2,4-diaminobutyrate decarboxylase: CGSHiEE_07230.
- Urea <=> HCO3- + Ammonia. Urea + 2 H2O <=> HCO3- + 2 Ammonia (R13420, EC 3.5.1.5). Catalysed by urease subunit alpha: CGSHiEE_00295; urease subunit beta: CGSHiEE_00290; urease subunit gamma: CGSHiEE_00285.
- Dimethyl sulfide <=> Dimethyl sulfoxide. Dimethyl sulfide + Menaquinone + H2O <=> Dimethyl sulfoxide + Menaquinol (R09501, EC 1.8.5.3). Catalysed by anaerobic dimethyl sulfoxide reductase subunit A: CGSHiEE_06835; anaerobic dimethyl sulfoxide reductase subunit C: CGSHiEE_06850.
- 3'-Phosphoadenylyl sulfate <=> Adenylyl sulfate. 3'-Phosphoadenylyl sulfate + H2O <=> Adenylyl sulfate + Orthophosphate (R00508, EC 3.1.3.7). Catalysed by 3'(2'), 5'-bisphosphate nucleotidase: CGSHiEE_00185.
- O-Succinyl-L-homoserine + Hydrogen sulfide <=> L-Homocysteine + Succinate (R01288, EC 2.5.1.48). Catalysed by cystathionine gamma-synthase: CGSHiEE_02855.
- Thiosulfate <=> Sulfite. Thiosulfate + Cyanide ion <=> Sulfite + Thiocyanate (R01931, EC 2.8.1.1). Catalysed by thiosulfate sulfurtransferase: CGSHiEE_08700.
- Carbamoyl phosphate <=> Ammonia + CO2. ATP + Ammonia + HCO3- <=> ADP + Carbamoyl phosphate + H2O (R00150, EC 2.7.2.2). Catalysed by carbamate kinase: CGSHiEE_09190.
- D-Glucose 1-phosphate <=> UDP-glucose. UTP + D-Glucose 1-phosphate <=> Diphosphate + UDP-glucose (R00289, EC 2.7.7.9). Catalysed by UTP--glucose-1-phosphate uridylyltransferase: CGSHiEE_08000.
- O-Phospho-L-serine <=> L-Serine. O-Phospho-L-serine + H2O <=> L-Serine + Orthophosphate (R00582, EC 3.1.3.3). Catalysed by phosphoserine phosphatase: serB (CGSHiEE_06895).
- (R)-Lactate <=> Pyruvate. (R)-Lactate + NAD+ <=> Pyruvate + NADH + H+ (R00704, EC 1.1.1.28). Catalysed by D-lactate dehydrogenase (quinone): CGSHiEE_03810.
- Ethanol <=> Acetaldehyde. Ethanol + NAD+ <=> Acetaldehyde + NADH + H+ (R00754, EC 1.1.1.1). Catalysed by S-(hydroxymethyl)glutathione dehydrogenase / alcohol dehydrogenase: CGSHiEE_02335.
- D-Fructose 1-phosphate <=> Glycerone phosphate. D-Fructose 1-phosphate <=> Glycerone phosphate + D-Glyceraldehyde (R02568, EC 4.1.2.13). Catalysed by fructose-bisphosphate aldolase, class II: CGSHiEE_00370.
- alpha-D-Glucose <=> beta-D-Glucose (R01602, EC 5.1.3.3). Catalysed by aldose 1-epimerase: galM (CGSHiEE_07970).
- Pyridoxamine <=> Pyridoxal. Pyridoxamine + H2O + Oxygen <=> Pyridoxal + Ammonia + Hydrogen peroxide (R01710, EC 1.4.3.5). Catalysed by pyridoxamine 5'-phosphate oxidase: CGSHiEE_07725.
- Pyridoxine <=> Pyridoxal. Pyridoxine + Oxygen <=> Pyridoxal + Hydrogen peroxide (R01711, EC 1.4.3.5). Catalysed by pyridoxamine 5'-phosphate oxidase: CGSHiEE_07725.
- L-Homoserine <=> O-Phospho-L-homoserine. ATP + L-Homoserine <=> ADP + O-Phospho-L-homoserine (R01771, EC 2.7.1.39). Catalysed by homoserine kinase: CGSHiEE_02845.
- O-Phospho-L-homoserine <=> L-Threonine. O-Phospho-L-homoserine + H2O <=> L-Threonine + Orthophosphate (R01466, EC 4.2.3.1). Catalysed by threonine synthase: CGSHiEE_02850.
- L-Homoserine <=> L-Aspartate 4-semialdehyde. L-Homoserine + NAD+ <=> L-Aspartate 4-semialdehyde + NADH + H+ (R01773, EC 1.1.1.3). Catalysed by bifunctional aspartokinase / homoserine dehydrogenase 1: thrA.
- L-Homoserine <=> L-Aspartate 4-semialdehyde. L-Homoserine + NADP+ <=> L-Aspartate 4-semialdehyde + NADPH + H+ (R01775, EC 1.1.1.3). Catalysed by bifunctional aspartokinase / homoserine dehydrogenase 1: thrA.
- L-Homoserine <=> O-Succinyl-L-homoserine. Succinyl-CoA + L-Homoserine <=> CoA + O-Succinyl-L-homoserine (R01777, EC 2.3.1.46). Catalysed by homoserine O-acetyltransferase/O-succinyltransferase: CGSHiEE_04070.
- N-Succinyl-LL-2,6-diaminoheptanedioate <=> LL-2,6-Diaminoheptanedioate. N-Succinyl-LL-2,6-diaminoheptanedioate + H2O <=> Succinate + LL-2,6-Diaminoheptanedioate (R02734, EC 3.5.1.18). Catalysed by succinyl-diaminopimelate desuccinylase: CGSHiEE_02785.
- LL-2,6-Diaminoheptanedioate <=> meso-2,6-Diaminoheptanedioate (R02735, EC 5.1.1.7). Catalysed by diaminopimelate epimerase: dapF (CGSHiEE_08355).
- meso-2,6-Diaminoheptanedioate <=> L-Lysine. meso-2,6-Diaminoheptanedioate <=> L-Lysine + CO2 (R00451, EC 4.1.1.20). Catalysed by diaminopimelate decarboxylase: CGSHiEE_08490.
- L-Fucose <=> L-Fuculose (R03163, EC 5.3.1.25, 5.3.1.3). Catalysed by L-fucose/D-arabinose isomerase: CGSHiEE_02050.
- L-Fuculose <=> L-Fuculose 1-phosphate. ATP + L-Fuculose <=> ADP + L-Fuculose 1-phosphate (R03241, EC 2.7.1.51). Catalysed by L-fuculokinase: CGSHiEE_02045.
- L-Fuculose 1-phosphate <=> (S)-Lactaldehyde + Glycerone phosphate. L-Fuculose 1-phosphate <=> Glycerone phosphate + (S)-Lactaldehyde (R02262, EC 4.1.2.17). Catalysed by L-fuculose-phosphate aldolase: CGSHiEE_02035.
- D-Fructose <=> D-Fructose 1-phosphate. Protein N(pi)-phospho-L-histidine + D-Fructose <=> Protein histidine + D-Fructose 1-phosphate (R03232, EC 2.7.1.202). Catalysed by fructose PTS system EIIBC or EIIC component: fruK (CGSHiEE_00760).
- O-Phospho-L-serine <=> 3-Phosphonooxypyruvate. O-Phospho-L-serine + 2-Oxoglutarate <=> 3-Phosphonooxypyruvate + L-Glutamate (R04173, EC 2.6.1.52). Catalysed by phosphoserine aminotransferase: CGSHiEE_06205.
- 2,3,4,5-Tetrahydrodipicolinate <=> (2S,4S)-4-Hydroxy-2,3,4,5-tetrahydrodipicolinate. 2,3,4,5-Tetrahydrodipicolinate + NAD+ + H2O <=> (2S,4S)-4-Hydroxy-2,3,4,5-tetrahydrodipicolinate + NADH + H+ (R04198, EC 1.17.1.8). Catalysed by 4-hydroxy-tetrahydrodipicolinate reductase: CGSHiEE_05135.
- 2,3,4,5-Tetrahydrodipicolinate <=> (2S,4S)-4-Hydroxy-2,3,4,5-tetrahydrodipicolinate. 2,3,4,5-Tetrahydrodipicolinate + NADP+ + H2O <=> (2S,4S)-4-Hydroxy-2,3,4,5-tetrahydrodipicolinate + NADPH + H+ (R04199, EC 1.17.1.8). Catalysed by 4-hydroxy-tetrahydrodipicolinate reductase: CGSHiEE_05135.
- 2,3,4,5-Tetrahydrodipicolinate <=> N-Succinyl-2-L-amino-6-oxoheptanedioate. Succinyl-CoA + 2,3,4,5-Tetrahydrodipicolinate + H2O <=> CoA + N-Succinyl-2-L-amino-6-oxoheptanedioate (R04365, EC 2.3.1.117). Catalysed by 2,3,4,5-tetrahydropyridine-2,6-dicarboxylate N-succinyltransferase: CGSHiEE_05835.
- trans-3-Chloro-2-propene-1-ol <=> trans-3-Chloroallyl aldehyde. trans-3-Chloro-2-propene-1-ol + NAD+ <=> trans-3-Chloroallyl aldehyde + NADH + H+ (R05233, EC 1.1.1.1). Catalysed by S-(hydroxymethyl)glutathione dehydrogenase / alcohol dehydrogenase: CGSHiEE_02335.
- cis-3-Chloro-2-propene-1-ol <=> cis-3-Chloroallyl aldehyde. cis-3-Chloro-2-propene-1-ol + NAD+ <=> cis-3-Chloroallyl aldehyde + NADH + H+ (R05234, EC 1.1.1.1). Catalysed by S-(hydroxymethyl)glutathione dehydrogenase / alcohol dehydrogenase: CGSHiEE_02335.
- D-Mannonate <=> 2-Dehydro-3-deoxy-D-gluconate. D-Mannonate <=> 2-Dehydro-3-deoxy-D-gluconate + H2O (R05606, EC 4.2.1.8). Catalysed by mannonate dehydratase: CGSHiEE_03030.
- 1-Hydroxymethylnaphthalene <=> 1-Naphthaldehyde. 1-Hydroxymethylnaphthalene + NAD+ <=> 1-Naphthaldehyde + NADH + H+ (R06917, EC 1.1.1.1). Catalysed by S-(hydroxymethyl)glutathione dehydrogenase / alcohol dehydrogenase: CGSHiEE_02335.
- (2-Naphthyl)methanol <=> 2-Naphthaldehyde. (2-Naphthyl)methanol + NAD+ <=> 2-Naphthaldehyde + NADH + H+ (R06927, EC 1.1.1.1). Catalysed by S-(hydroxymethyl)glutathione dehydrogenase / alcohol dehydrogenase: CGSHiEE_02335.

## Other genes on the map
- CGSHiEE_02040: L-fuculose phosphate aldolase [K02431; EC 5.1.3.29]
- CGSHiEE_01145: ferredoxin, 2Fe-2S [K04755]
- CGSHiEE_08990: cytochrome C-like protein [K07821]

## Modules complete in this genome
- Pentose phosphate pathway (Pentose phosphate cycle) (M00004)
- Pentose phosphate pathway, oxidative phase, glucose-6P => ribulose-5P (M00006)
- Pentose phosphate pathway, non-oxidative phase, fructose-6P => ribose-5P (M00007)
- Phosphate acetyltransferase-acetate kinase pathway, acetyl-CoA => acetate (M00579)
- CAM (Crassulacean acid metabolism), dark (M00168)
